AGORA2 Staphylococcus epidermidis NIHLM008: Ubiquinone and other terpenoid-quinone biosynthesis
Organism: Staphylococcus epidermidis NIHLM008
25 reactions and 12 genes.

- chorismate → 4-hydroxybenzoate + Pyruvate in the cytosol. Chorismate pyruvate lyase (EC 4.1.3.40), no gene assigned.
- 4-hydroxybenzoate + all-trans-Octaprenyl diphosphate → 3-Octaprenyl-4-hydroxybenzoate + Diphosphate in the cytosol. Hydroxybenzoate octaprenyltransferase (EC 2.5.1.39), no gene assigned.
- 3-Octaprenyl-4-hydroxybenzoate + H+ → 2-Octaprenylphenol + CO2 in the cytosol. Octaprenyl-hydroxybenzoate decarboxylase (EC 4.1.1.-), no gene assigned.
- 2-Octaprenylphenol + 2 ATP + 3 H2O + NAD+ → 2-Octaprenyl-6-hydroxyphenol + 2 ADP + 3 H+ + NADH + 2 phosphate in the cytosol. 2-Octaprenylphenol hydroxylase (anaerobic), no gene assigned.
- 2-Octaprenyl-6-hydroxyphenol + S-Adenosyl-L-methionine → 2-Octaprenyl-6-methoxyphenol + S-Adenosyl-L-homocysteine + H+ in the cytosol. 2-octaprenyl-6-hydroxyphenol methylase (EC 2.1.1.222, 2.1.1.64), no gene assigned.
- 2-Octaprenyl-6-methoxyphenol + 2 ATP + 3 H2O + NAD+ → 2-Octaprenyl-6-methoxy-1,4-benzoquinol + 2 ADP + 3 H+ + NADH + 2 phosphate in the cytosol. 2-octaprenyl-6-methoxyphenol hydroxylase (anaerobic) (EC 1.14.13.-), no gene assigned.
- 2-Octaprenyl-6-methoxy-1,4-benzoquinol + S-Adenosyl-L-methionine → 2-Octaprenyl-3-methyl-6-methoxy- 1,4-benzoquinol + S-Adenosyl-L-homocysteine + H+ in the cytosol. 2-Octaprenyl-6-methoxy-benzoquinol methylase (EC 2.1.1.201), no gene assigned.
- 2-Octaprenyl-3-methyl-6-methoxy- 1,4-benzoquinol + 2 ATP + 3 H2O + NAD+ → 2-Octaprenyl-3-methyl-5-hydroxy-6-methoxy-1,4-benzoquinol + 2 ADP + 3 H+ + NADH + 2 phosphate in the cytosol. 2-Octaprenyl-3-methyl-6-methoxy-1,4-benzoquinol hydroxylase (anaerobic) (EC 1.14.13.-), no gene assigned.
- 2-Octaprenyl-3-methyl-5-hydroxy-6-methoxy-1,4-benzoquinol + S-Adenosyl-L-methionine → S-Adenosyl-L-homocysteine + H+ + Ubiquinol-8 in the cytosol. 3-Dimethylubiquinonol 3-methyltransferase (EC 2.1.1.64), no gene assigned.
- S-Adenosyl-L-homocysteine + Menaquinol 7 + NADP+ → 2-Demethylmenaquinone 7 + S-Adenosyl-L-methionine + NADPH in the cytosol. S-adenosylmethione,2-demthylmenaquinone methyltransferase (menaquinone 7), no gene assigned.
- 2-Demethylmenaquinone 7 + CO2 + NADH + Diphosphate → 1,4-Dihydroxy-2-naphthoate + all-trans-Heptaprenyl diphosphate + NAD+ in the cytosol. 1,4-dihydroxy-2-naphthoate polyprenyltransferase (EC 2.5.1.74), no gene assigned.
- 1,4-Dihydroxy-2-naphthoate + Phytyl diphosphate ⇌ CO2 + Demethylphylloquinone + H+ + Diphosphate in the cytosol. 1,4-dihydroxy-2-naphthoate octaprenyltransferase (EC 2.5.1.74), encoded by EQW00_RS08930.
- 1,4-Dihydroxy-2-naphthoate + all-trans-Octaprenyl diphosphate → 2-Demethylmenaquinone 8 + CO2 + H+ + Diphosphate in the cytosol. 1,4-dihydroxy-2-naphthoate octaprenyltransferase, encoded by 979217.3.759.peg.
- 2-Demethylmenaquinone 8 + S-Adenosyl-L-methionine ⇌ S-Adenosyl-L-homocysteine + H+ + Menaquinone 8 in the cytosol. S-adenosylmethione:2-demthylmenaquinone methyltransferase (menaquinone 8), encoded by 979217.3.347.peg.
- 1,4-Dihydroxy-2-naphthoate + H+ + all-trans-Octaprenyl diphosphate → 2-Demethylmenaquinol 8 + CO2 + Diphosphate in the cytosol. 1,4-dihydroxy-2-naphthoate octaprenyltransferase (EC 2.5.1.74), encoded by EQW00_RS08930.
- 2-Demethylmenaquinol 8 + S-Adenosyl-L-methionine → S-Adenosyl-L-homocysteine + H+ + Menaquinol 8 in the cytosol. S-adenosylmethione:2-demthylmenaquinole methyltransferase (menaquinone 8) (EC 2.1.1.163), no gene assigned.
- 2-Oxoglutarate + H+ + Isochorismate ⇌ 2-Succinyl-6-hydroxy-2,4-cyclohexadiene-1-carboxylate + CO2 + Pyruvate in the cytosol. 2 succinyl 6 hydroxy 2 4 cyclohexadiene 1 carboxylate synthase (EC 4.2.99.20, 2.2.1.9), no gene assigned.
- 2-Succinyl-6-hydroxy-2,4-cyclohexadiene-1-carboxylate → H2O + o-Succinylbenzoate in the cytosol. O-succinylbenzoate-CoA synthase (EC 4.2.1.-), encoded by 979217.3.51.peg.
- ATP + CoA + o-Succinylbenzoate → AMP + Diphosphate + O-Succinylbenzoyl-CoA in the cytosol. o-succinylbenzoate-CoA ligase (EC 6.2.1.26), encoded by 979217.3.50.peg.
- H+ + O-Succinylbenzoyl-CoA → 1,4-Dihydroxy-2-naphthoyl-CoA + H2O in the cytosol. 1,4-dihydroxy-2-naphthoyl-CoA synthase, encoded by HMPREF9977_RS07495.
- 1,4-Dihydroxy-2-naphthoyl-CoA + H2O → CoA + 1,4-Dihydroxy-2-naphthoate + H+ in the cytosol. 1,4-dihydroxy-2-naphthoyl-CoA hydrolase, encoded by 979217.3.857.peg.
- O-Succinylbenzoyl-CoA → CoA + 1,4-Dihydroxy-2-naphthoate in the cytosol. naphthoate synthase (EC 4.1.3.36), encoded by 979217.3.755.peg.
- chorismate ⇌ Isochorismate in the cytosol. isochorismate synthase (EC 5.4.99.6), encoded by 979217.3.758.peg.
- 2-Oxoglutarate + H+ + Isochorismate → 2-Succinyl-5-enolpyruvyl-6-hydroxy-3-cyclohexene-1-carboxylate + CO2 in the cytosol. 2-succinyl-5-enolpyruvyl-6-hydroxy-3-cyclohexene-1-carboxylic-acid synthase (EC 2.2.1.9), encoded by 979217.3.757.peg.
- 2-Succinyl-5-enolpyruvyl-6-hydroxy-3-cyclohexene-1-carboxylate → 2-Succinyl-6-hydroxy-2,4-cyclohexadiene-1-carboxylate + Pyruvate in the cytosol. 2-succinyl-6-hydroxy-2,4-cyclohexadiene-1-carboxylate synthase (EC 4.2.99.20), encoded by 979217.3.487.peg or 979217.3.756.peg.

Genes: 979217.3.347.peg, EQW00_RS08930, 979217.3.759.peg, HMPREF9977_RS07495, 979217.3.758.peg, 979217.3.857.peg, 979217.3.755.peg, 979217.3.757.peg, 979217.3.487.peg, 979217.3.756.peg, 979217.3.50.peg, 979217.3.51.peg